One subsystem of Path2Models BMID000000141380, a genome-scale metabolic model of Granulicella tundricola MP5ACTX9: 10 reactions and 7 genes.
The model assigns no subsystems; reactions are grouped by the KEGG pathway of their KEGG reaction, so a group may be only a fragment of its pathway. Arrows are two-way because the pipeline did not curate directions.

- H(+) + ATP + flavin mononucleotide <-> diphosphate(3-) + FAD in the intracellular. ATP:FMN adenylyltransferase (EC 2.7.7.2), encoded by AciX9_2828.
- 3 H2O + GTP <-> 2 H(+) + diphosphate(3-) + formate + 2,5-diamino-4-hydroxy-6-(5-phosphonatoribosylamino)pyrimidine(3-) in the intracellular. GTP 7,8-8,9-dihydrolase (diphosphate-forming) (EC 3.5.4.25), encoded by AciX9_1521 or AciX9_2355.
- H(+) + H2O + 2,5-diamino-4-hydroxy-6-(5-phosphonatoribosylamino)pyrimidine(3-) <-> NH4(+) + 5-amino-6-(5-phospho-D-ribosylamino)uracil in the intracellular. 2,5-Diamino-6-hydroxy-4-(5-phosphoribosylamino)-pyrimidine 2-aminohydrolase (EC 3.5.4.26), encoded by AciX9_0994.
- H(+) + 5-amino-6-(5-phospho-D-ribosylamino)uracil + NADPH <-> 5-amino-6-(5-phospho-D-ribitylamino)uracil + NADP(+) in the intracellular. 5-amino-6-(5-phosphoribitylamino)uracil:NADP+ 1'-oxidoreductase (EC 1.1.1.193), encoded by AciX9_0994.
- H(+) + 1-deoxy-L-glycero-tetrulose 4-phosphate + formate <-> D-ribulose 5-phosphate(2-) in the intracellular. D-ribulose 5-phosphate formate-lyase (L-3,4-dihydroxybutan-2-one 4-phosphate-forming) (EC 4.1.99.12), encoded by AciX9_1521.
- H(+) + flavin mononucleotide + ADP <-> riboflavin + ATP in the intracellular. ATP:riboflavin 5'-phosphotransferase (EC 2.7.1.26), encoded by AciX9_2828.
- H(+) + riboflavin + 5-amino-6-(D-ribitylamino)uracil <-> H(+) + 2 6,7-dimethyl-8-(1-D-ribityl)lumazine in the intracellular. 6,7-Dimethyl-8-(1-D-ribityl)lumazine:6,7-dimethyl-8-(1-D-ribityl)lumazine 2,3-butanediyltransferase (EC 2.5.1.9), encoded by AciX9_0995.
- H(+) + 6,7-dimethyl-8-(1-D-ribityl)lumazine + 2 H2O + phosphate <-> H(+) + 1-deoxy-L-glycero-tetrulose 4-phosphate + 5-amino-6-(D-ribitylamino)uracil in the intracellular. 5-amino-6-(D-ribitylamino)uracil butanedionetransferase (EC 2.5.1.78, 2.5.1.9), encoded by AciX9_2965.
- H(+) + CDP + flavin mononucleotide <-> riboflavin + CTP(3-) in the intracellular. CTP:riboflavin 5'-phosphotransferase (EC 2.7.1.161), encoded by AciX9_2828.
- 5,6-dimethylbenzimidazole + H2O + D-erythrose 4-phosphate(2-) <-> FMNH2 + dioxygen in the intracellular. R09083 (EC 1.14.99.40), encoded by AciX9_2619.

Subsystem: Riboflavin metabolism